mandelate degradation I in an organism or community that the file does not name
Subsystem of filtered-Reactions.tbl (DriesClose/Validation-PaRMMoSaHN), a genome-scale metabolic model of an organism or community that the file does not name. It holds 6 reactions and 3 genes.

reaction | equation | compartment | EC | gene rule | PMID
4-hydroxybenzaldehyde:NAD+ oxidoreductase | H2O + NAD + p-Hydroxybenzaldehyde <-> 2 H+ + NADH + 4-Hydroxybenzoate | cytosol | 1.2.1.64 | EGBHEG_04120 or EGBHEG_26430 or EGBHEG_26450 | -
Benzaldehyde:NAD+ oxidoreductase | H2O + NAD + Benzaldehyde <-> 2 H+ + NADH + Benzoate | cytosol | 1.2.1.29 | EGBHEG_04120 or EGBHEG_26430 or EGBHEG_26450 | -
p-Methylbenzaldehyde:NADP+ oxidoreductase | H2O + NADP + p-Tolualdehyde <-> 2 H+ + NADPH + Toluate | cytosol | 1.2.1.28 | EGBHEG_04120 or EGBHEG_26430 or EGBHEG_26450 | -
rxn03934 | H2O + NADP + o-Tolualdehyde <-> 2 H+ + NADPH + o-Toluate | cytosol | 1.2.1.28 | EGBHEG_04120 or EGBHEG_26430 or EGBHEG_26450 | -
rxn03935 | H2O + NADP + m-Tolualdehyde <-> 2 H+ + NADPH + m-toluate | cytosol | 1.2.1.28 | EGBHEG_04120 or EGBHEG_26430 or EGBHEG_26450 | -
3-hydroxybenzaldehyde:NAD+ oxidoreductase | H2O + NAD + 3-Hydroxybenzaldehyde <-> 2 H+ + NADH + 3-Hydroxybenzoate | cytosol | 1.2.1.64 | EGBHEG_04120 or EGBHEG_26430 or EGBHEG_26450 | -

Genes: EGBHEG_04120, EGBHEG_26430, EGBHEG_26450